Pathway: Metabolic pathways - Natronoglycomyces albus (part 4 of 6)
KEGG pathway nav01100
Organism: Natronoglycomyces albus (Prokaryotes > Bacteria > Actinomycetota > Natronoglycomyces)
Derived from the reference map by orthology, which does not show that the pathway is active here.

Polyamine biosynthesis, arginine => agmatine => putrescine => spermidine (module M00133, partly present):
(3) New starting compound: S-Adenosyl-L-methionine <=> S-Adenosylmethioninamine. Reaction R00178. No gene is listed for this step.
(4) S-Adenosylmethioninamine + Putrescine <=> Spermidine. S-Adenosylmethioninamine + Putrescine <=> 5'-Methylthioadenosine + Spermidine (R01920, EC 2.5.1.16). Catalysed by spermidine synthase: JQS30_06155.

Guanine ribonucleotide degradation, GMP => Urate (module M00959, partly present):
(1) GMP <=> Guanosine. GMP + H2O <=> Guanosine + Orthophosphate (R01227, EC 3.1.3.5). Catalysed by 5'-nucleotidase: JQS30_08160; 5'-nucleotidase: JQS30_13535.
(2) Guanosine <=> Guanine. Guanosine + Orthophosphate <=> Guanine + alpha-D-Ribose 1-phosphate (R02147, EC 2.4.2.1). Catalysed by purine-nucleoside phosphorylase: deoD.
(3) Guanine <=> Xanthine. Reaction R01676. No gene is listed for this step.
(4) Xanthine <=> Urate. Reaction R02103 or R02107. No gene is listed for this step.

Further reactions:
* Acetoacetyl-[acp] <=> (3R)-3-Hydroxybutanoyl-[acyl-carrier protein]. (3R)-3-Hydroxybutanoyl-[acyl-carrier protein] + NADP+ <=> Acetoacetyl-[acp] + NADPH + H+ (R04533, EC 1.1.1.100). Catalysed by 3-oxoacyl-[acyl-carrier protein] reductase: JQS30_08990, JQS30_12505, JQS30_13810, JQS30_15070.
* Butyryl-[acp] + Malonyl-[acyl-carrier protein] <=> 3-Oxohexanoyl-[acp]. Butyryl-[acp] + Malonyl-[acyl-carrier protein] <=> 3-Oxohexanoyl-[acp] + CO2 + Acyl-carrier protein (R04952, EC 2.3.1.179). Catalysed by 3-oxoacyl-[acyl-carrier-protein] synthase II: JQS30_06215, JQS30_10385.
* 3-Oxohexanoyl-[acp] <=> (3R)-3-Hydroxyhexanoyl-[acyl-carrier protein]. (3R)-3-Hydroxyhexanoyl-[acyl-carrier protein] + NADP+ <=> 3-Oxohexanoyl-[acp] + NADPH + H+ (R04953, EC 1.1.1.100). Catalysed by 3-oxoacyl-[acyl-carrier protein] reductase: JQS30_08990, JQS30_12505, JQS30_13810, JQS30_15070.
* Hexanoyl-[acp] + Malonyl-[acyl-carrier protein] <=> 3-Oxooctanoyl-[acp]. Hexanoyl-[acp] + Malonyl-[acyl-carrier protein] <=> 3-Oxooctanoyl-[acp] + CO2 + Acyl-carrier protein (R04957, EC 2.3.1.179). Catalysed by 3-oxoacyl-[acyl-carrier-protein] synthase II: JQS30_06215, JQS30_10385.
* 3-Oxooctanoyl-[acp] <=> (3R)-3-Hydroxyoctanoyl-[acyl-carrier protein]. (3R)-3-Hydroxyoctanoyl-[acyl-carrier protein] + NADP+ <=> 3-Oxooctanoyl-[acp] + NADPH + H+ (R04536, EC 1.1.1.100). Catalysed by 3-oxoacyl-[acyl-carrier protein] reductase: JQS30_08990, JQS30_12505, JQS30_13810, JQS30_15070.
* Octanoyl-[acp] + Malonyl-[acyl-carrier protein] <=> 3-Oxodecanoyl-[acp]. Octanoyl-[acp] + Malonyl-[acyl-carrier protein] <=> 3-Oxodecanoyl-[acp] + CO2 + Acyl-carrier protein (R04960, EC 2.3.1.179). Catalysed by 3-oxoacyl-[acyl-carrier-protein] synthase II: JQS30_06215, JQS30_10385.
* 3-Oxodecanoyl-[acp] <=> (3R)-3-Hydroxydecanoyl-[acyl-carrier protein]. (3R)-3-Hydroxydecanoyl-[acyl-carrier protein] + NADP+ <=> 3-Oxodecanoyl-[acp] + NADPH (R04534, EC 1.1.1.100). Catalysed by 3-oxoacyl-[acyl-carrier protein] reductase: JQS30_08990, JQS30_12505, JQS30_13810, JQS30_15070.
* Decanoyl-[acp] + Malonyl-[acyl-carrier protein] <=> 3-Oxododecanoyl-[acp]. Decanoyl-[acp] + Malonyl-[acyl-carrier protein] <=> 3-Oxododecanoyl-[acp] + CO2 + Acyl-carrier protein (R04963, EC 2.3.1.179). Catalysed by 3-oxoacyl-[acyl-carrier-protein] synthase II: JQS30_06215, JQS30_10385.
* 3-Oxododecanoyl-[acp] <=> (3R)-3-Hydroxydodecanoyl-[acyl-carrier protein]. (3R)-3-Hydroxydodecanoyl-[acyl-carrier protein] + NADP+ <=> 3-Oxododecanoyl-[acp] + NADPH + H+ (R04964, EC 1.1.1.100). Catalysed by 3-oxoacyl-[acyl-carrier protein] reductase: JQS30_08990, JQS30_12505, JQS30_13810, JQS30_15070.
* Dodecanoyl-[acyl-carrier protein] + Malonyl-[acyl-carrier protein] <=> 3-Oxotetradecanoyl-[acp]. Dodecanoyl-[acyl-carrier protein] + Malonyl-[acyl-carrier protein] <=> 3-Oxotetradecanoyl-[acp] + CO2 + Acyl-carrier protein (R04726, EC 2.3.1.179). Catalysed by 3-oxoacyl-[acyl-carrier-protein] synthase II: JQS30_06215, JQS30_10385.
* 3-Oxotetradecanoyl-[acp] <=> (3R)-3-Hydroxytetradecanoyl-[acyl-carrier protein]. (3R)-3-Hydroxytetradecanoyl-[acyl-carrier protein] + NADP+ <=> 3-Oxotetradecanoyl-[acp] + NADPH + H+ (R04566, EC 1.1.1.100). Catalysed by 3-oxoacyl-[acyl-carrier protein] reductase: JQS30_08990, JQS30_12505, JQS30_13810, JQS30_15070.
* Tetradecanoyl-[acp] + Malonyl-[acyl-carrier protein] <=> 3-Oxohexadecanoyl-[acp]. Tetradecanoyl-[acp] + Malonyl-[acyl-carrier protein] <=> 3-Oxohexadecanoyl-[acp] + CO2 + Acyl-carrier protein (R04968, EC 2.3.1.179). Catalysed by 3-oxoacyl-[acyl-carrier-protein] synthase II: JQS30_06215, JQS30_10385.
* 3-Oxohexadecanoyl-[acp] <=> (3R)-3-Hydroxypalmitoyl-[acyl-carrier protein]. (3R)-3-Hydroxypalmitoyl-[acyl-carrier protein] + NADP+ <=> 3-Oxohexadecanoyl-[acp] + NADPH + H+ (R04543, EC 1.1.1.100). Catalysed by 3-oxoacyl-[acyl-carrier protein] reductase: JQS30_08990, JQS30_12505, JQS30_13810, JQS30_15070.
* 3-Hydroxypropionyl-CoA <=> Propenoyl-CoA. 3-Hydroxypropionyl-CoA <=> Propenoyl-CoA + H2O (R03045, EC 4.2.1.17). Catalysed by enoyl-CoA hydratase: JQS30_01470.
* Long-chain trans-2-enoyl-[acyl-carrier protein] => Long-chain acyl-[acyl-carrier protein]. Long-chain acyl-[acyl-carrier protein] + NAD+ <=> Long-chain trans-2-enoyl-[acyl-carrier protein] + NADH + H+ (R13261, EC 1.3.1.118). Catalysed by meromycolic acid enoyl-[acyl-carrier protein] reductase: fabI (JQS30_07095).
* Very-long-chain trans-2-enoyl-[acyl-carrier protein] => Very-long-chain acyl-[acyl-carrier protein]. Very-long-chain acyl-[acyl-carrier protein] + NAD+ <=> Very-long-chain trans-2-enoyl-[acyl-carrier protein] + NADH + H+ (R13265, EC 1.3.1.118). Catalysed by meromycolic acid enoyl-[acyl-carrier protein] reductase: fabI.
* Ultra-long-chain mono-unsaturated trans-2-enoyl-[acyl-carrier protein] <=> Ultra-long-chain mono-unsaturated acyl-[acyl-carrier protein]. Ultra-long-chain mono-unsaturated acyl-[acyl-carrier protein] + NAD+ <=> Ultra-long-chain mono-unsaturated trans-2-enoyl-[acyl-carrier protein] + NADH + H+ (R13269, EC 1.3.1.118). Catalysed by meromycolic acid enoyl-[acyl-carrier protein] reductase: fabI.
* Ultra-long-chain di-unsaturated trans-2-enoyl-[acyl-carrier protein] <=> Ultra-long-chain di-unsaturated acyl-[acyl-carrier protein]. Ultra-long-chain di-unsaturated acyl-[acyl-carrier protein] + NAD+ <=> Ultra-long-chain di-unsaturated trans-2-enoyl-[acyl-carrier protein] + NADH + H+ (R13273, EC 1.3.1.118). Catalysed by meromycolic acid enoyl-[acyl-carrier protein] reductase: fabI.
* OPC8-CoA <=> trans-2-Enoyl-OPC8-CoA. OPC8-CoA + FAD <=> trans-2-Enoyl-OPC8-CoA + FADH2 (R07888, EC 1.3.3.6). Catalysed by acyl-CoA oxidase: JQS30_06230.
* 3-Oxo-OPC8-CoA <=> OPC6-CoA. OPC6-CoA + Acetyl-CoA <=> CoA + 3-Oxo-OPC8-CoA (R07891, EC 2.3.1.16). Catalysed by acetyl-CoA acyltransferase: JQS30_00165, JQS30_05700.
* OPC6-CoA <=> trans-2-Enoyl-OPC6-CoA. OPC6-CoA + FAD <=> trans-2-Enoyl-OPC6-CoA + FADH2 (R07892, EC 1.3.3.6). Catalysed by acyl-CoA oxidase: JQS30_06230.
* 3-Oxo-OPC6-CoA <=> OPC4-CoA. OPC4-CoA + Acetyl-CoA <=> CoA + 3-Oxo-OPC6-CoA (R07895, EC 2.3.1.16). Catalysed by acetyl-CoA acyltransferase: JQS30_00165, JQS30_05700.
* OPC4-CoA <=> trans-2-Enoyl-OPC4-CoA. OPC4-CoA + FAD <=> trans-2-Enoyl-OPC4-CoA + FADH2 (R07896, EC 1.3.3.6). Catalysed by acyl-CoA oxidase: JQS30_06230.
* 3-Oxo-OPC4-CoA <=> (+)-7-Isojasmonic acid CoA. (+)-7-Isojasmonic acid CoA + Acetyl-CoA <=> CoA + 3-Oxo-OPC4-CoA (R07899, EC 2.3.1.16). Catalysed by acetyl-CoA acyltransferase: JQS30_00165, JQS30_05700.
* (2S)-Ethylmalonyl-CoA <=> (2R)-Ethylmalonyl-CoA (R09979, EC 5.1.99.1). Catalysed by methylmalonyl-CoA/ethylmalonyl-CoA epimerase: mce.
* 2-Oxoglutarate <=> L-Glutamate. L-Glutamate + NADP+ + H2O <=> 2-Oxoglutarate + Ammonia + NADPH + H+ (R00248, EC 1.4.1.13). Catalysed by glutamate synthase (NADPH) large chain: gltB (JQS30_09190); glutamate synthase (NADPH) small chain: JQS30_09185.
* D-Erythrose 4-phosphate + Glycerone phosphate <=> Sedoheptulose 1,7-bisphosphate. Sedoheptulose 1,7-bisphosphate <=> Glycerone phosphate + D-Erythrose 4-phosphate (R01829, EC 4.1.2.13). Catalysed by fructose-bisphosphate aldolase, class II: fbaA.
* 5'-Methylthioadenosine <=> 5-Methylthio-D-ribose. 5'-Methylthioadenosine + H2O <=> Adenine + 5-Methylthio-D-ribose (R01401, EC 3.2.2.9). Catalysed by adenosylhomocysteine nucleosidase: JQS30_12960.
* trans-Anhydromevalonate 5-phosphate <=> Isopentenyl phosphate. trans-Anhydromevalonate 5-phosphate <=> Isopentenyl phosphate + CO2 (R12895, EC 4.1.1.126). Catalysed by flavin prenyltransferase: JQS30_02510.
* (1R,10aS)-1,4,10,10a-Tetrahydrophenazine-1-carboxylate <=> (10aS)-10,10a-Dihydrophenazine-1-carboxylate. (1R,10aS)-1,4,10,10a-Tetrahydrophenazine-1-carboxylate + Oxygen <=> (10aS)-10,10a-Dihydrophenazine-1-carboxylate + Hydrogen peroxide (R11491, EC 1.10.3.16). Catalysed by dihydrophenazinedicarboxylate synthase: phzG (JQS30_14025).
* Dolichyl phosphate D-mannose + [Protein]-L-serine <=> (Man)1 (Ser/Thr)1. Dolichyl phosphate D-mannose + [Protein]-L-serine <=> Dolichyl phosphate + G13027 (R07620, EC 2.4.1.109). Catalysed by dolichyl-phosphate-mannose-protein mannosyltransferase: JQS30_14125.
* Chorismate <=> Isochorismate (R01717, EC 5.4.4.2). Catalysed by isochorismate synthase: JQS30_09095.
* L-2-Aminoadipate <=> 2-Oxoadipate. L-2-Aminoadipate + 2-Oxoglutarate <=> 2-Oxoadipate + L-Glutamate (R01939, EC 2.6.1.39). Catalysed by 2-aminoadipate transaminase: JQS30_00155, JQS30_16730.
* D-Glycerate <=> 2-Phospho-D-glycerate. D-Glycerate + ATP <=> 2-Phospho-D-glycerate + ADP (R08572, EC 2.7.1.165). Catalysed by glycerate 2-kinase: JQS30_05845.
* N6-(L-1,3-Dicarboxypropyl)-L-lysine <=> L-Lysine. N6-(L-1,3-Dicarboxypropyl)-L-lysine + NAD+ + H2O <=> L-Lysine + 2-Oxoglutarate + NADH + H+ (R00715, EC 1.5.1.7). Catalysed by saccharopine dehydrogenase (NAD+, L-lysine forming): JQS30_08335.
* Glycolate + Oxygen <=> Glyoxylate + Hydrogen peroxide (R00475, EC 1.1.3.15). Catalysed by glycolate dehydrogenase FAD-linked subunit: JQS30_16575.
* Glyoxylate + L-Glutamate <=> 2-Oxoglutarate + Glycine. Glycine + 2-Oxoglutarate <=> Glyoxylate + L-Glutamate (R00372, EC 2.6.1.-). Catalysed by 2-aminoadipate transaminase: JQS30_00155, JQS30_16730.
* Glyoxylate <=> Glycine. L-Alanine + Glyoxylate <=> Pyruvate + Glycine (R00369, EC 2.6.1.-). Catalysed by 2-aminoadipate transaminase: JQS30_00155, JQS30_16730.
* Malonyl-[acp] methyl ester <=> 3-Ketoglutaryl-[acp] methyl ester. Malonyl-[acp] methyl ester + Malonyl-[acyl-carrier protein] <=> 3-Ketoglutaryl-[acp] methyl ester + CO2 + Acyl-carrier protein (R10115, EC 2.3.1.179). Catalysed by 3-oxoacyl-[acyl-carrier-protein] synthase II: JQS30_06215, JQS30_10385.
* 3-Ketoglutaryl-[acp] methyl ester <=> 3-Hydroxyglutaryl-[acp] methyl ester. 3-Ketoglutaryl-[acp] methyl ester + NADPH + H+ <=> 3-Hydroxyglutaryl-[acp] methyl ester + NADP+ (R10116, EC 1.1.1.100). Catalysed by 3-oxoacyl-[acyl-carrier protein] reductase: JQS30_08990, JQS30_12505, JQS30_13810, JQS30_15070.
* Glutaryl-[acp] methyl ester <=> 3-Ketopimeloyl-[acp] methyl ester. Glutaryl-[acp] methyl ester + Malonyl-[acyl-carrier protein] <=> 3-Ketopimeloyl-[acp] methyl ester + CO2 + Acyl-carrier protein (R10119, EC 2.3.1.179). Catalysed by 3-oxoacyl-[acyl-carrier-protein] synthase II: JQS30_06215, JQS30_10385.
* 3-Ketopimeloyl-[acp] methyl ester <=> 3-Hydroxypimeloyl-[acp] methyl ester. 3-Ketopimeloyl-[acp] methyl ester + NADPH + H+ <=> 3-Hydroxypimeloyl-[acp] methyl ester + NADP+ (R10120, EC 1.1.1.100). Catalysed by 3-oxoacyl-[acyl-carrier protein] reductase: JQS30_08990, JQS30_12505, JQS30_13810, JQS30_15070.
* Demethylmenaquinol <=> Menaquinol. Demethylmenaquinol + S-Adenosyl-L-methionine <=> Menaquinol + S-Adenosyl-L-homocysteine (R09736, EC 2.1.1.163). Catalysed by demethylmenaquinone methyltransferase / 2-methoxy-6-polyprenyl-1,4-benzoquinol methylase: JQS30_02635.
* 4-Hydroxybenzoate + all-trans-Polyprenyl diphosphate <=> 4-Hydroxy-3-polyprenylbenzoate. all-trans-Polyprenyl diphosphate + 4-Hydroxybenzoate <=> 4-Hydroxy-3-polyprenylbenzoate + Diphosphate (R05000, EC 2.5.1.39). Catalysed by 4-hydroxybenzoate polyprenyltransferase: JQS30_02500.
* 4-Hydroxy-3-polyprenylbenzoate <=> 2-Polyprenylphenol. 2-Polyprenylphenol + CO2 <=> 4-Hydroxy-3-polyprenylbenzoate (R04985, EC 4.1.1.98). Catalysed by 4-hydroxy-3-polyprenylbenzoate decarboxylase: JQS30_02505; flavin prenyltransferase: JQS30_02510.
* 2-Methoxy-6-all-trans-polyprenyl-1,4-benzoquinol <=> 5-Methoxy-2-methyl-3-(all-trans-polyprenyl)benzene-1,4-diol. S-Adenosyl-L-methionine + 2-Methoxy-6-all-trans-polyprenyl-1,4-benzoquinol <=> S-Adenosyl-L-homocysteine + 5-Methoxy-2-methyl-3-(all-trans-polyprenyl)benzene-1,4-diol (R09737, EC 2.1.1.201). Catalysed by demethylmenaquinone methyltransferase / 2-methoxy-6-polyprenyl-1,4-benzoquinol methylase: JQS30_02635.
* UDP-glucose <=> UDP-glucuronate. UDP-glucose + H2O + 2 NAD+ <=> UDP-glucuronate + 2 NADH + 2 H+ (R00286, EC 1.1.1.22). Catalysed by UDPglucose 6-dehydrogenase: JQS30_14065.
* Cob(II)yrinate a,c diamide <=> Adenosyl cobyrinate a,c diamide. 2 ATP + 2 Cob(II)yrinate a,c diamide + [Reduced NADPH---hemoprotein reductase] <=> 2 Triphosphate + 2 Adenosyl cobyrinate a,c diamide + [Oxidized NADPH---hemoprotein reductase] (R12184, EC 2.5.1.17). Catalysed by cob(I)alamin adenosyltransferase: JQS30_14510.
* Dimethylbenzimidazole <=> N1-(5-Phospho-alpha-D-ribosyl)-5,6-dimethylbenzimidazole. Nicotinate D-ribonucleotide + Dimethylbenzimidazole <=> Nicotinate + N1-(5-Phospho-alpha-D-ribosyl)-5,6-dimethylbenzimidazole + H+ (R04148, EC 2.4.2.21). Catalysed by nicotinate-nucleotide--dimethylbenzimidazole phosphoribosyltransferase: JQS30_05480.
* trans-Cinnamate <=> cis-3-(3-Carboxyethenyl)-3,5-cyclohexadiene-1,2-diol. trans-Cinnamate + Oxygen + NADH + H+ <=> cis-3-(3-Carboxyethenyl)-3,5-cyclohexadiene-1,2-diol + NAD+ (R06783, EC 1.14.12.19). Catalysed by 3-phenylpropionate/trans-cinnamate dioxygenase ferredoxin component: JQS30_08450.
* Phenylacetyl-CoA <=> 2-(1,2-Epoxy-1,2-dihydrophenyl)acetyl-CoA. Phenylacetyl-CoA + Oxygen + NADPH + H+ <=> 2-(1,2-Epoxy-1,2-dihydrophenyl)acetyl-CoA + H2O + NADP+ (R09838, EC 1.14.13.149). Catalysed by ring-1,2-phenylacetyl-CoA epoxidase subunit PaaE: JQS30_01995.
* 5-Carboxy-2-pentenoyl-CoA <=> (3S)-3-Hydroxyadipyl-CoA. 5-Carboxy-2-pentenoyl-CoA + H2O <=> (3S)-3-Hydroxyadipyl-CoA (R06942, EC 4.2.1.17). Catalysed by enoyl-CoA hydratase: JQS30_01470.
* (3S)-3-Hydroxyadipyl-CoA <=> 3-Oxoadipyl-CoA. (3S)-3-Hydroxyadipyl-CoA + NAD+ <=> 3-Oxoadipyl-CoA + NADH + H+ (R06941, EC 1.1.1.157). Catalysed by 3-hydroxybutyryl-CoA dehydrogenase: JQS30_14515.
* 3-Oxoadipyl-CoA <=> Succinyl-CoA. Succinyl-CoA + Acetyl-CoA <=> CoA + 3-Oxoadipyl-CoA (R00829, EC 2.3.1.16). Catalysed by acetyl-CoA acyltransferase: JQS30_00165, JQS30_05700.
* L-Tryptophan <=> L-Formylkynurenine. L-Tryptophan + Oxygen <=> L-Formylkynurenine (R00678, EC 1.13.11.11). Catalysed by tryptophan 2,3-dioxygenase: JQS30_09940.
* GDP-mannose <=> GDP-L-galactose (R00889, EC 5.1.3.18). Catalysed by GDP-D-mannose 3', 5'-epimerase: JQS30_10440.
* Oxaloacetate <=> L-Aspartate. L-Aspartate + 2-Oxoglutarate <=> Oxaloacetate + L-Glutamate (R00355, EC 2.6.1.1). Catalysed by aspartate aminotransferase: JQS30_11055.
* (6Z,9Z,12Z,15Z,18Z,21Z)-Tetracosahexaenoyl-CoA => (2E,6Z,9Z,12Z,15Z,18Z,21Z)-Tetracosaheptaenoyl-CoA. (6Z,9Z,12Z,15Z,18Z,21Z)-Tetracosahexaenoyl-CoA + Oxygen <=> (2E,6Z,9Z,12Z,15Z,18Z,21Z)-Tetracosaheptaenoyl-CoA + Hydrogen peroxide (R07934, EC 1.3.3.6). Catalysed by acyl-CoA oxidase: JQS30_06230.
* (6Z,9Z,12Z,15Z,18Z)-Tetracosapentaenoyl-CoA => (2E,6Z,9Z,12Z,15Z,18Z)-Tetracosahexaenoyl-CoA. (6Z,9Z,12Z,15Z,18Z)-Tetracosapentaenoyl-CoA + Oxygen <=> (2E,6Z,9Z,12Z,15Z,18Z)-Tetracosahexaenoyl-CoA + Hydrogen peroxide (R07950, EC 1.3.3.6). Catalysed by acyl-CoA oxidase: JQS30_06230.
* N-Acetyl-L-citrulline <=> L-Citrulline. N-Acetyl-L-citrulline + H2O <=> Acetate + L-Citrulline (R09107, EC 3.5.1.16). Catalysed by acetylornithine deacetylase: JQS30_10080, JQS30_15770.
* Anthraniloyl-CoA <=> 2-Methylquinolin-4-ol. Anthraniloyl-CoA + 2 Malonyl-CoA <=> 2-Methylquinolin-4-ol + 3 CO2 + 3 CoA (R12049, EC 2.3.1.-). Catalysed by acyl carrier protein: JQS30_06210, JQS30_10380.
* Indoleglycerol phosphate <=> Indole. Indoleglycerol phosphate <=> Indole + D-Glyceraldehyde 3-phosphate (R02340, EC 4.2.1.20). Catalysed by tryptophan synthase alpha chain: JQS30_10465; tryptophan synthase beta chain: trpB.
* Acetate <=> Acetyl-CoA. ATP + Acetate + CoA <=> AMP + Diphosphate + Acetyl-CoA (R00235, EC 6.2.1.1). Catalysed by acetyl-CoA synthetase: acs (JQS30_01935).
* D-Glucose 1-phosphate <=> UDP-glucose. UTP + D-Glucose 1-phosphate <=> Diphosphate + UDP-glucose (R00289, EC 2.7.7.9). Catalysed by UTP--glucose-1-phosphate uridylyltransferase: JQS30_13035.
* 5,10-Methylenetetrahydrofolate <=> 5-Methyltetrahydrofolate. 5-Methyltetrahydrofolate + NAD+ <=> 5,10-Methylenetetrahydrofolate + NADH + H+ (R07168, EC 1.5.1.54). Catalysed by methylenetetrahydrofolate reductase (NADH): metF (JQS30_08640).
* 2-Oxo-3-hydroxy-4-phosphobutanoate <=> O-Phospho-4-hydroxy-L-threonine. O-Phospho-4-hydroxy-L-threonine + 2-Oxoglutarate <=> 2-Oxo-3-hydroxy-4-phosphobutanoate + L-Glutamate (R05085, EC 2.6.1.52). Catalysed by phosphoserine aminotransferase: JQS30_00255.
* O-Phospho-L-serine <=> N-[(2S)-2-Amino-2-carboxyethyl]-L-glutamate. O-Phospho-L-serine + L-Glutamate <=> N-[(2S)-2-Amino-2-carboxyethyl]-L-glutamate + Orthophosphate (R11705, EC 2.5.1.140). Catalysed by N-(2-amino-2-carboxyethyl)-L-glutamate synthase: JQS30_03955.
* 2-[(L-Alanin-3-ylcarbamoyl)methyl]-2-hydroxybutanedioate <=> 2-[(2-Aminoethylcarbamoyl)methyl]-2-hydroxybutanedioate. 2-[(L-Alanin-3-ylcarbamoyl)methyl]-2-hydroxybutanedioate <=> 2-[(2-Aminoethylcarbamoyl)methyl]-2-hydroxybutanedioate + CO2 (R12309, EC 4.1.1.117). Catalysed by 2-[(L-alanin-3-ylcarbamoyl)methyl]-2-hydroxybutanedioate decarboxylase: JQS30_07790.
* Phosphoenolpyruvate <=> 3-Phosphonopyruvate (R00661, EC 5.4.2.9). Catalysed by phosphoenolpyruvate phosphomutase / 2-hydroxyethylphosphonate cytidylyltransferase: aepX (JQS30_13655).
* 3-Phosphonopyruvate <=> Phosphonoacetaldehyde. 3-Phosphonopyruvate <=> Phosphonoacetaldehyde + CO2 (R04053, EC 4.1.1.82). Catalysed by phosphonopyruvate decarboxylase: aepY (JQS30_13660).
* 2-Hydroxyethylphosphonate <=> Cytidine 5'-{[hydroxy(2-hydroxyethyl)phosphonoyl]phosphate}. 2-Hydroxyethylphosphonate + CTP <=> Cytidine 5'-{[hydroxy(2-hydroxyethyl)phosphonoyl]phosphate} + Diphosphate (R12498, EC 2.7.7.104). Catalysed by phosphoenolpyruvate phosphomutase / 2-hydroxyethylphosphonate cytidylyltransferase: aepX.
* Thiamin monophosphate <=> Thiamine. Thiamin monophosphate + H2O <=> Thiamine + Orthophosphate (R02135, EC 3.1.3.1, 3.1.3.100). Catalysed by alkaline phosphatase: JQS30_04230; ribosome biogenesis GTPase / thiamine phosphate phosphatase: rsgA (JQS30_11725).
* 2-trans,6-trans-Farnesal <=> Farnesoic acid. 2-trans,6-trans-Farnesal + NAD+ + H2O <=> Farnesoic acid + NADH + H+ (R08146, EC 1.2.1.3). Catalysed by aldehyde dehydrogenase (NAD+): JQS30_02110, JQS30_16050.
* L-Threonine <=> 2-Oxobutanoate. L-Threonine <=> 2-Oxobutanoate + Ammonia (R00996, EC 4.3.1.19). Catalysed by threonine dehydratase: JQS30_03365.
* (Gal)1 (GlcNAc)2 (S)1 <=> (Gal)1 (GlcNAc)1 (S)1. G13074 + H2O <=> G01391 + N-Acetyl-D-glucosamine (R07809, EC 3.2.1.52). Catalysed by hexosaminidase: JQS30_00990.
* (Gal)1 (GlcNAc)2 (S)2 <=> (Gal)1 (GlcNAc)1 (S)1. G13073 + H2O <=> G01391 + N-Acetyl-D-glucosamine 6-sulfate (R07810, EC 3.2.1.52). Catalysed by hexosaminidase: JQS30_00990.
* S-Adenosyl-L-homocysteine <=> S-Ribosyl-L-homocysteine. S-Adenosyl-L-homocysteine + H2O <=> S-Ribosyl-L-homocysteine + Adenine (R00194, EC 3.2.2.9). Catalysed by adenosylhomocysteine nucleosidase: JQS30_12960.
* Very-long-chain acyl-CoA <=> Very-long-chain alpha-carboxyacyl-CoA. ATP + Very-long-chain acyl-CoA + HCO3- <=> ADP + Orthophosphate + Very-long-chain alpha-carboxyacyl-CoA (R13256, EC 6.4.1.-). Catalysed by acetyl-CoA/propionyl-CoA/long-chain acyl-CoA carboxylase, biotin carboxylase, biotin carboxyl carrier protein: JQS30_14735; propionyl-CoA/long-chain acyl-CoA carboxylase carboxyl transferase subunit: JQS30_03095.
* (2R)-3-Sulfolactate <=> 3-Sulfopyruvate. (2R)-3-Sulfolactate + NAD+ <=> 3-Sulfopyruvate + NADH + H+ (R07136, EC 1.1.1.37). Catalysed by malate dehydrogenase: mdh.
* L-Arginine <=> L-Ornithine + Urea. L-Arginine + H2O <=> L-Ornithine + Urea (R00551, EC 3.5.3.1). Catalysed by arginase: JQS30_10785, JQS30_11735.
* L-2-Aminoadipate <=> LysW-gamma-L-alpha-aminoadipate. L-2-Aminoadipate + alpha-Aminoadipate carrier protein LysW + ATP <=> LysW-gamma-L-alpha-aminoadipate + ADP + Orthophosphate (R09775, EC 6.3.2.43). Catalysed by [lysine-biosynthesis-protein LysW]---L-2-aminoadipate ligase: JQS30_10100.
* LysW-gamma-L-alpha-aminoadipyl 6-phosphate <=> LysW-gamma-L-alpha-aminoadipate 6-semialdehyde. LysW-gamma-L-alpha-aminoadipyl 6-phosphate + NADPH + H+ <=> LysW-gamma-L-alpha-aminoadipate 6-semialdehyde + NADP+ + Orthophosphate (R09777, EC 1.2.1.103). Catalysed by [amino group carrier protein]-6-phospho-L-2-aminoadipate/5-phospho-L-glutamate reductase: argC (JQS30_10085).
* Propanoyl-CoA <=> Propenoyl-CoA. Propanoyl-CoA + Oxygen <=> Propenoyl-CoA + Hydrogen peroxide (R12356, EC 1.3.3.6). Catalysed by acyl-CoA oxidase: JQS30_06230.
* 3-Oxopropanoate <=> Acetyl-CoA. 3-Oxopropanoate + CoA + NAD+ <=> Acetyl-CoA + CO2 + NADH + H+ (R00705, EC 1.2.1.18, 1.2.1.27). Catalysed by malonate-semialdehyde dehydrogenase (acetylating) / methylmalonate-semialdehyde dehydrogenase: JQS30_01450.
* 3-Oxopropanoate <=> Acetyl-CoA. 3-Oxopropanoate + CoA + NADP+ <=> Acetyl-CoA + CO2 + NADPH + H+ (R00706, EC 1.2.1.18). Catalysed by malonate-semialdehyde dehydrogenase (acetylating) / methylmalonate-semialdehyde dehydrogenase: JQS30_01450.
* LysW-L-glutamyl 5-phosphate <=> LysW-L-glutamate 5-semialdehyde. LysW-L-glutamyl 5-phosphate + NADPH + H+ <=> LysW-L-glutamate 5-semialdehyde + NADP+ + Orthophosphate (R10931, EC 1.2.1.106). Catalysed by [amino group carrier protein]-6-phospho-L-2-aminoadipate/5-phospho-L-glutamate reductase: argC.
* L-Serine <=> Pyruvate. L-Serine <=> Pyruvate + Ammonia (R00220, EC 4.3.1.19). Catalysed by threonine dehydratase: JQS30_03365.
* 3-Aminopropanal <=> beta-Alanine. 3-Aminopropanal + NAD+ + H2O <=> beta-Alanine + NADH + H+ (R00904, EC 1.2.1.3). Catalysed by aldehyde dehydrogenase (NAD+): JQS30_02110, JQS30_16050.
* 8-Amino-7-(carboxyamino)nonanoate <=> Dethiobiotin. 8-Amino-7-(carboxyamino)nonanoate + ATP <=> Dethiobiotin + ADP + Orthophosphate (R12934, EC 6.3.3.3). Catalysed by dethiobiotin synthetase: bioD.
* dTDP-glucose <=> dTDP-4-oxo-6-deoxy-D-glucose. dTDP-glucose <=> dTDP-4-oxo-6-deoxy-D-glucose + H2O (R06513, EC 4.2.1.46). Catalysed by dTDP-glucose 4,6-dehydratase: JQS30_14845.
* L-Histidine <=> Hercynine. L-Histidine + 3 S-Adenosyl-L-methionine + H+ <=> Hercynine + 3 S-Adenosyl-L-homocysteine (R01169, EC 2.1.1.44). Catalysed by L-histidine Nalpha-methyltransferase: egtD (JQS30_12780).
* UDP-N-acetyl-alpha-D-glucosamine <=> UDP-N-acetyl-2-amino-2-deoxy-D-glucuronate. UDP-N-acetyl-alpha-D-glucosamine + 2 NAD+ + H2O <=> UDP-N-acetyl-2-amino-2-deoxy-D-glucuronate + 2 NADH + 2 H+ (R00421, EC 1.1.1.136). Catalysed by UDP-N-acetyl-D-glucosamine dehydrogenase: JQS30_02265.
* GDP-mannose <=> GDP-4-dehydro-6-deoxy-D-mannose. GDP-mannose <=> GDP-4-dehydro-6-deoxy-D-mannose + H2O (R00888, EC 4.2.1.47). Catalysed by GDPmannose 4,6-dehydratase: gmd (JQS30_09380).
* N4-Acetylaminobutanal <=> 4-Acetamidobutanoate. N4-Acetylaminobutanal + NAD+ + H2O <=> 4-Acetamidobutanoate + NADH + H+ (R05050, EC 1.2.1.3). Catalysed by aldehyde dehydrogenase (NAD+): JQS30_02110, JQS30_16050.
* UDP-alpha-D-galactose <=> UDP-glucose. UDP-glucose <=> UDP-alpha-D-galactose (R00291, EC 5.1.3.2). Catalysed by UDP-glucose 4-epimerase: galE (JQS30_02545).
* 2-Oxo-2,3-dihydrofuran-5-acetate <=> 3-Oxoadipate. 2-Oxo-2,3-dihydrofuran-5-acetate + H2O <=> 3-Oxoadipate (R02991, EC 3.1.1.24). Catalysed by 3-oxoadipate enol-lactonase: JQS30_14075.
* 1-Acyl-sn-glycerol 3-phosphate <=> Phosphatidate. Phosphatidate + CoA <=> 1-Acyl-sn-glycerol 3-phosphate + Acyl-CoA (R02241, EC 2.3.1.51). Catalysed by 1-acyl-sn-glycerol-3-phosphate acyltransferase: JQS30_04110, JQS30_05310, JQS30_16630.
* cis-4-Hydroxy-D-proline <=> 1-Pyrroline-4-hydroxy-2-carboxylate. cis-4-Hydroxy-D-proline + Acceptor <=> 1-Pyrroline-4-hydroxy-2-carboxylate + Reduced acceptor (R11428, EC 1.5.99.-). Catalysed by D-hydroxyproline dehydrogenase subunit beta: JQS30_15610; D-hydroxyproline dehydrogenase subunit alpha: JQS30_15600.
* 1-Pyrroline-4-hydroxy-2-carboxylate <=> 2,5-Dioxopentanoate. 1-Pyrroline-4-hydroxy-2-carboxylate + H2O <=> 2,5-Dioxopentanoate + Ammonia (R02280, EC 3.5.4.22). Catalysed by 1-pyrroline-4-hydroxy-2-carboxylate deaminase: JQS30_15625.
* 2,5-Dioxopentanoate <=> 2-Oxoglutarate. 2,5-Dioxopentanoate + NADP+ + H2O <=> 2-Oxoglutarate + NADPH + H+ (R00264, EC 1.2.1.3). Catalysed by aldehyde dehydrogenase (NAD+): JQS30_02110, JQS30_16050.
* L-Lysine <=> N6-Hydroxy-L-lysine. L-Lysine + Oxygen + NADPH + H+ <=> N6-Hydroxy-L-lysine + NADP+ + H2O (R00448, EC 1.14.13.59). Catalysed by lysine N6-hydroxylase: JQS30_08325.
* Prephenate <=> 3-(4-Hydroxyphenyl)pyruvate. Prephenate + NAD+ <=> 3-(4-Hydroxyphenyl)pyruvate + CO2 + NADH + H+ (R01728, EC 1.3.1.12). Catalysed by prephenate dehydrogenase: JQS30_14940.
* L-Glutamate <=> 4-Aminobutanoate. L-Glutamate <=> 4-Aminobutanoate + CO2 (R00261, EC 4.1.1.15). Catalysed by glutamate decarboxylase: JQS30_06065.
* L-Arogenate <=> L-Phenylalanine. L-Arogenate <=> L-Phenylalanine + H2O + CO2 (R00691, EC 4.2.1.51). Catalysed by prephenate dehydratase: pheA.
* L-Glutamate 5-semialdehyde <=> L-Glutamate. L-Glutamate 5-semialdehyde + NADP+ + H2O <=> L-Glutamate + NADPH + H+ (R13148, EC 1.2.1.88). Catalysed by 1-pyrroline-5-carboxylate dehydrogenase: pruA (JQS30_13195).
* Hexadecanoic acid <=> Palmitoyl-CoA. ATP + Hexadecanoic acid + CoA <=> AMP + Palmitoyl-CoA + Diphosphate (R01280, EC 6.2.1.3). Catalysed by long-chain-fatty-acid---CoA ligase: JQS30_05160, JQS30_08305.
* Ubiquinone + NADH + H+ => Ubiquinol + NAD+. Ubiquinone + NADH + H+ + 4 H+ <=> Ubiquinol + NAD+ + 4 H+ (R11945, EC 7.1.1.2). Catalysed by NADH-quinone oxidoreductase subunit A: JQS30_02645, JQS30_13075; NADH-quinone oxidoreductase subunit B: JQS30_02650; NADH-quinone oxidoreductase subunit C: JQS30_02655, JQS30_13065; NADH-quinone oxidoreductase subunit D: JQS30_02660, JQS30_15495; NADH-quinone oxidoreductase subunit E: nuoE (JQS30_02665); NADH-quinone oxidoreductase subunit F: nuoF (JQS30_02670); NADH-quinone oxidoreductase subunit G: JQS30_02675; NADH-quinone oxidoreductase subunit H: nuoH (JQS30_02680), nuoH (JQS30_13060); NADH-quinone oxidoreductase subunit I: nuoI (JQS30_02685), JQS30_14455; NADH-quinone oxidoreductase subunit J: JQS30_02690, JQS30_14450; NADH-quinone oxidoreductase subunit K: nuoK (JQS30_02490), nuoK (JQS30_02695); NADH-quinone oxidoreductase subunit L: JQS30_02485, nuoL (JQS30_02700); NADH-quinone oxidoreductase subunit M: JQS30_02480, JQS30_02705; NADH-quinone oxidoreductase subunit N: JQS30_02475, nuoN (JQS30_02710).
* D-Ribose 5-phosphate <=> 5-Phospho-alpha-D-ribose 1-diphosphate. ATP + D-Ribose 5-phosphate <=> AMP + 5-Phospho-alpha-D-ribose 1-diphosphate (R01049, EC 2.7.6.1). Catalysed by ribose-phosphate pyrophosphokinase: JQS30_04285, JQS30_10845.
* D-Ribose 5-phosphate + D-Glyceraldehyde 3-phosphate + L-Glutamine <=> Pyridoxal phosphate. D-Ribose 5-phosphate + D-Glyceraldehyde 3-phosphate + L-Glutamine <=> Pyridoxal phosphate + L-Glutamate + 3 H2O + Orthophosphate (R10089, EC 4.3.3.6). Catalysed by pyridoxal 5'-phosphate synthase pdxS subunit: pdxS (JQS30_09325); pyridoxal 5'-phosphate synthase pdxT subunit: pdxT (JQS30_09275).
* 2-Oxoadipate <=> Glutaryl-CoA. 2-Oxoadipate + CoA + NAD+ <=> Glutaryl-CoA + CO2 + NADH + H+ (R01933, EC 1.2.1.-). Catalysed by dihydrolipoyl dehydrogenase: lpdA.
* Malonyl-[acyl-carrier protein] + Hexadecanoyl-[acp] <=> 3-Oxostearoyl-[acp]. Hexadecanoyl-[acp] + Malonyl-[acyl-carrier protein] <=> 3-Oxostearoyl-[acp] + Acyl-carrier protein + CO2 (R07762, EC 2.3.1.179). Catalysed by 3-oxoacyl-[acyl-carrier-protein] synthase II: JQS30_06215, JQS30_10385.
* 3-Oxostearoyl-[acp] <=> (3R)-3-Hydroxyoctadecanoyl-[acyl-carrier protein]. 3-Oxostearoyl-[acp] + NADPH + H+ <=> (3R)-3-Hydroxyoctadecanoyl-[acyl-carrier protein] + NADP+ (R07763, EC 1.1.1.100). Catalysed by 3-oxoacyl-[acyl-carrier protein] reductase: JQS30_08990, JQS30_12505, JQS30_13810, JQS30_15070.
* CoA <=> Acyl-carrier protein. CoA + Apo-[acyl-carrier protein] <=> Adenosine 3',5'-bisphosphate + Acyl-carrier protein (R01625, EC 2.7.8.7, 2.7.8.-). Catalysed by holo-[acyl-carrier protein] synthase: JQS30_01055; 4'-phosphopantetheinyl transferase: JQS30_09130.
* Acetoacetyl-CoA <=> Acetoacetate. ATP + Acetoacetate + CoA <=> AMP + Diphosphate + Acetoacetyl-CoA (R01357, EC 6.2.1.16). Catalysed by acetoacetyl-CoA synthetase: JQS30_14575.
* Acetoacetyl-CoA <=> (S)-3-Hydroxybutanoyl-CoA. (S)-3-Hydroxybutanoyl-CoA + NADP+ <=> Acetoacetyl-CoA + NADPH + H+ (R01976, EC 1.1.1.157). Catalysed by 3-hydroxybutyryl-CoA dehydrogenase: JQS30_14515.
* Propanoyl-CoA <=> Propanoyl phosphate. Propanoyl-CoA + Orthophosphate <=> Propanoyl phosphate + CoA (R00921, EC 2.3.1.8). Catalysed by phosphate acetyltransferase: pta.
* Propanoyl-CoA <=> 2-Methylacetoacetyl-CoA. Propanoyl-CoA + Acetyl-CoA <=> CoA + 2-Methylacetoacetyl-CoA (R00927, EC 2.3.1.16). Catalysed by acetyl-CoA acyltransferase: JQS30_00165, JQS30_05700.
* Propanoyl-CoA <=> Enzyme N6-(S-propyldihydrolipoyl)lysine. Propanoyl-CoA + Enzyme N6-(dihydrolipoyl)lysine <=> CoA + Enzyme N6-(S-propyldihydrolipoyl)lysine (R10998, EC 2.3.1.168). Catalysed by 2-oxoisovalerate dehydrogenase E2 component (dihydrolipoyl transacylase): JQS30_00400.
